Core_model_1_0_0_alpha (Subasree514/Flux_Simulations): RCS
Organism: an organism or community that the file does not name
12 reactions.

reaction | equation | compartment | EC | gene rule | PMID
Glyoxylase,Peroxisomal | Methylglyoxal + GSH -> (R)-S-Lactoylglutathionate | peroxisome | 4.4.1.5 | - | -
Glyoxylase,Vacuolar | Methylglyoxal + GSH -> (R)-S-Lactoylglutathionate | vacuole | 4.4.1.5 | - | -
Glyoxylase,Extracellular | Methylglyoxal + GSH -> (R)-S-Lactoylglutathionate | extracellular | 4.4.1.5 | - | -
Glyoxylase,Chloroplastic | Methylglyoxal + GSH -> (R)-S-Lactoylglutathionate | plastid | 4.4.1.5 | - | -
cys:co3_r | Carbonate anion radical + pCYS -> L-Cysteine radical + H2CO3 | cytoplasm | - | - | -
tyr:co3_r | Carbonate anion radical + L-Tyrosine -> Tyrosine radical + H2CO3 | cytoplasm | - | - | -
met:co3_r | Carbonate anion radical + L-Methionine -> Methionine radical + H2CO3 | cytoplasm | - | - | -
ascb:co3_r | Carbonate anion radical + L-Ascorbate -> Monodehydroascorbate + H2CO3 | cytoplasm | - | - | -
gua:co3_r | Guanine + Carbonate anion radical -> guanine radical + H2CO3 | cytoplasm | - | - | -
nad_r formation | Carbonate anion radical + NAD -> Nicotinamide Adenine Dinucleotide radical + H2CO3 | cytoplasm | - | - | -
nadp_r formation | Carbonate anion radical + NADP -> Nicotinamide Adenine Dinucleotide radical + H2CO3 | cytoplasm | - | - | -
Glutathione oxidase,Cytoplasmic | Methylglyoxal + GSH -> (R)-S-Lactoylglutathionate | cytoplasm | 4.4.1.5 | - | -